One subsystem of AGORA2 Staphylococcus aureus M1034, a genome-scale metabolic model of Staphylococcus aureus M1034, version 2.01: 9 reactions and 14 genes.

1. Acetyl Coenzyme A C-Acetyltransferase, EC 2.3.1.9
   2 Acetyl-CoA <-> Acetoacetyl-CoA + CoA  (cytosol)
   Genes: (WUS_RS04755 or WUS_RS17355 or WUS_RS16275) or (WUS_RS16275 or WUS_RS17355)
   Rhea 21039; KEGG R00238; MetaNetX MNXR95194

2. anthranilate synthase, EC 4.1.3.27
   chorismate + L-glutamine -> anthranilate + L-glutamate + H+ + Pyruvate  (cytosol)
   Genes: 1169259.3.1694_2.peg or 1169259.3.1695_1.peg
   MetaNetX MNXR32743

3. anthranilate phosphoribosyltransferase, EC 2.4.2.18
   anthranilate + 5-Phospho-alpha-D-ribose 1-diphosphate -> Diphosphate + N-(5-Phospho-D-ribosyl)anthranilate  (cytosol)
   Genes: 1169259.3.1693_5.peg
   MetaNetX MNXR68365

4. phosphoribosylanthranilate isomerase, EC 5.3.1.24
   N-(5-Phospho-D-ribosyl)anthranilate <-> 1-(2-Carboxyphenylamino)-1-deoxy-D-ribulose 5-phosphate  (cytosol)
   Genes: 1169259.3.1691_6.peg
   MetaNetX MNXR4422

5. indole-3-glycerol-phosphate synthase, EC 4.1.1.48
   1-(2-Carboxyphenylamino)-1-deoxy-D-ribulose 5-phosphate + H+ -> C-(3-Indolyl)-glycerol 3-phosphate + CO2 + H2O  (cytosol)
   Genes: 1169259.3.1692_9.peg
   MetaNetX MNXR3091

6. tryptophan synthase (indoleglycerol phosphate), EC 4.2.1.20
   C-(3-Indolyl)-glycerol 3-phosphate + L-serine -> Glyceraldehyde 3-phosphate + H2O + L-tryptophan  (cytosol)
   Genes: 1169259.3.1689_10.peg or 1169259.3.1690_11.peg
   MetaNetX MNXR7565

7. (1S,2R)-1-C-(indol-3-yl)glycerol 3-phosphate, EC 4.2.1.20
   C-(3-Indolyl)-glycerol 3-phosphate <-> Glyceraldehyde 3-phosphate + Indole  (cytosol)
   Genes: WUS_RS12530 and WUS_RS12525
   MetaNetX MNXR9546

8. tryptophan synthase (indole), EC 4.2.1.122, 4.2.1.20
   Indole + L-serine -> H2O + L-tryptophan  (cytosol)
   Genes: WUS_RS12530 and WUS_RS12525

9. anthranilate synthase 2, EC 4.1.3.27
   chorismate + Ammonium -> anthranilate + H2O + H+ + Pyruvate  (cytosol)
   Genes: WUS_RS12545 and WUS_RS12550
   MetaNetX MNXR81688

Genes: WUS_RS04755, WUS_RS17355, WUS_RS16275, 1169259.3.1693_5.peg, 1169259.3.1694_2.peg, 1169259.3.1695_1.peg, WUS_RS12545, WUS_RS12550, 1169259.3.1692_9.peg, 1169259.3.1691_6.peg, 1169259.3.1689_10.peg, 1169259.3.1690_11.peg, WUS_RS12530, WUS_RS12525

Subsystem: Tryptophan metabolism